The Consensus Genome-Scale Metabolic Model of Yeast (hongzhonglu/digital_cell_course): Alternate carbon metabolism
Organism: Saccharomyces cerevisiae S288C
13 reactions and 7 genes.

reaction | equation | compartment | EC | gene rule | PMID
r_0987: S-formylglutathione hydralase | H2O + S-formylglutathione → formate + glutathione + H+ | cytoplasm | 3.1.2.12 | YJL068C | -
r_4191: 2-Deoxy-D-glucose 6-phosphate phosphohydrolase | H2O + 2-deoxy-D-glucose 6-phosphate ⇌ phosphate + 2-deoxy-D-glucose | cytoplasm | 3.1.3.68 | DOG2 or DOG1 | -
r_4220: 4-nitrophenyl phosphate phosphohydrolase | H2O + 4-nitrophenyl phosphate ⇌ H+ + phosphate + 4-nitrophenol | cytoplasm | 3.1.3.41 | PHO13 | -
r_4303: Fatty aldehyde dehydrogenase HFD1 (EC 1.2.1.3) | H2O + NAD + trans-3-Chloroallyl aldehyde ⇌ 2 H+ + NADH + trans-3-Chloroacrylic acid | cytoplasm | 1.2.1.3 | HFD1 | -
r_4304: Fatty aldehyde dehydrogenase HFD1 (EC 1.2.1.3) | H2O + NAD + cis-3-Chloroallyl aldehyde ⇌ 2 H+ + NADH + cis-3-Chloroacrylic acid | cytoplasm | 1.2.1.3 | HFD1 | -
r_4305: Chloroacetaldehyde:NAD+ oxidoreductase | H2O + NAD + Chloroacetaldehyde ⇌ 2 H+ + NADH + Chloroacetic acid | cytoplasm | 1.2.1.3 | HFD1 | -
r_4306: Aldehyde:NAD+ oxidoreductase | H2O + NAD + Perillyl aldehyde ⇌ 2 H+ + NADH + Perillic acid | cytoplasm | 1.2.1.3 | HFD1 | -
r_4390: beta-glucosidase (methyl-alpha-D-glucoside) | H2O + methyl alpha-D-glucopyranoside ⇌ D-glucose + methanol | cytoplasm | 3.2.1.21 | - | -
r_4491: arabinose reductase (D-arabinose) | D-arabinose + H+ + NADPH → NADP(+) + D-arabinitol | cytoplasm | - | - | -
r_0321: D-arabinose 1-dehydrogenase (NADP) | D-arabinose + NADP(+) → D-arabinono-1,4-lactone + H+ + NADPH | cytoplasm | 1.1.1.117 | ARA1 | -
r_0319: D-arabinono-1,4-lactone oxidase | D-arabinono-1,4-lactone + oxygen → dehydro-D-arabinono-1,4-lactone + H+ + hydrogen peroxide | cytoplasm | 1.1.3.37 | ALO1 | 10508108
r_4569: Carboxylic ester hydrolases | acetate + H+ + Hydroquinone → H2O + 4-hydroxyphenyl acetate | cytoplasm | 3.1.1.-, 3.1.1.2 | - | -
r_4575: 3-oxopropanoate carboxy-lyase | H+ + 3-oxopropanoate → acetaldehyde + CO2 | cytoplasm | 4.1.1.-, 4.2.1.155 | - | -